2-Oxocarboxylic acid metabolism - Mycolicibacter terrae
KEGG pathway mter01210
Organism: Mycolicibacter terrae (Prokaryotes > Bacteria > Actinomycetota > Mycolicibacter)
Genes are placed on KEGG's reference pathway by orthology. The organism may not use every step.
Class: Pathway map

## Valine/isoleucine biosynthesis, pyruvate => valine / 2-oxobutanoate => isoleucine (module M00019, complete in this genome)
Step 1: Pyruvate => (S)-2-Acetolactate. (S)-2-Acetolactate + CO2 <=> 2 Pyruvate (R00226, EC 2.2.1.6). Catalysed by acetolactate synthase I/II/III large subunit: ilvG_1 (4434518_00716), ilvX (4434518_01546), ilvB1 (4434518_02671), ilvG_2 (4434518_03291); acetolactate synthase I/III small subunit: ilvH (4434518_02670).
Step 2: (S)-2-Acetolactate <=> 3-Hydroxy-3-methyl-2-oxobutanoic acid (R05071, EC 1.1.1.86). Catalysed by ketol-acid reductoisomerase: ilvC (4434518_02669).
Step 3: 3-Hydroxy-3-methyl-2-oxobutanoic acid => (R)-2,3-Dihydroxy-3-methylbutanoate. (R)-2,3-Dihydroxy-3-methylbutanoate + NADP+ <=> 3-Hydroxy-3-methyl-2-oxobutanoic acid + NADPH + H+ (R04440, EC 1.1.1.86). Catalysed by ketol-acid reductoisomerase: ilvC.
  Alternative to steps 2-3: (S)-2-Acetolactate => (R)-2,3-Dihydroxy-3-methylbutanoate. (R)-2,3-Dihydroxy-3-methylbutanoate + NADP+ <=> (S)-2-Acetolactate + NADPH + H+ (R04439, EC 1.1.1.86). Catalysed by ketol-acid reductoisomerase: ilvC.
Step 4: (R)-2,3-Dihydroxy-3-methylbutanoate => 3-Methyl-2-oxobutanoic acid. (R)-2,3-Dihydroxy-3-methylbutanoate <=> 3-Methyl-2-oxobutanoic acid + H2O (R04441, EC 4.2.1.9). Catalysed by dihydroxy-acid dehydratase: ilvD (4434518_00143).
Step 5: 3-Methyl-2-oxobutanoic acid <=> L-Valine. L-Valine + 2-Oxoglutarate <=> 3-Methyl-2-oxobutanoic acid + L-Glutamate (R01214, EC 2.6.1.42). Catalysed by branched-chain amino acid aminotransferase: ilvE (4434518_01619).
Step 6: New starting compound: 2-Oxobutanoate => (S)-2-Aceto-2-hydroxybutanoate. Pyruvate + 2-Oxobutanoate <=> (S)-2-Aceto-2-hydroxybutanoate + CO2 (R08648, EC 2.2.1.6). Catalysed by acetolactate synthase I/II/III large subunit: ilvG_1, ilvX, ilvB1, ilvG_2; acetolactate synthase I/III small subunit: ilvH.
Step 7: (S)-2-Aceto-2-hydroxybutanoate <=> (R)-3-Hydroxy-3-methyl-2-oxopentanoate (R05069, EC 1.1.1.86). Catalysed by ketol-acid reductoisomerase: ilvC.
Step 8: (R)-3-Hydroxy-3-methyl-2-oxopentanoate => (R)-2,3-Dihydroxy-3-methylpentanoate. (R)-2,3-Dihydroxy-3-methylpentanoate + NADP+ <=> (R)-3-Hydroxy-3-methyl-2-oxopentanoate + NADPH + H+ (R05068, EC 1.1.1.86). Catalysed by ketol-acid reductoisomerase: ilvC.
Step 9: (R)-2,3-Dihydroxy-3-methylpentanoate => (S)-3-Methyl-2-oxopentanoic acid. (R)-2,3-Dihydroxy-3-methylpentanoate <=> (S)-3-Methyl-2-oxopentanoic acid + H2O (R05070, EC 4.2.1.9). Catalysed by dihydroxy-acid dehydratase: ilvD.
Step 10: (S)-3-Methyl-2-oxopentanoic acid <=> L-Isoleucine. L-Isoleucine + 2-Oxoglutarate <=> (S)-3-Methyl-2-oxopentanoic acid + L-Glutamate (R02199, EC 2.6.1.42). Catalysed by branched-chain amino acid aminotransferase: ilvE.

## Citrate cycle, first carbon oxidation, oxaloacetate => 2-oxoglutarate (module M00010, complete in this genome)
Step 1: Oxaloacetate + Acetyl-CoA => Citrate. Citrate + CoA <=> Acetyl-CoA + H2O + Oxaloacetate (R00351, EC 2.3.3.1, 2.3.3.5). Catalysed by citrate synthase: citA (4434518_00773), gltA (4434518_00776), gltA1 (4434518_01066).
Step 2: Citrate => Isocitrate. Citrate <=> cis-Aconitate + H2O (R01325, EC 4.2.1.3). Catalysed by aconitate hydratase: acn_1 (4434518_02004), acn_2 (4434518_02161). Then: Isocitrate <=> cis-Aconitate + H2O (R01900, EC 4.2.1.3). Catalysed by aconitate hydratase: acn_1, acn_2. Alternatively: Citrate <=> Isocitrate (R01324, EC 4.2.1.3). Catalysed by aconitate hydratase: acn_1, acn_2.
Step 3: Isocitrate => 2-Oxoglutarate. Isocitrate + NADP+ <=> Oxalosuccinate + NADPH + H+ (R01899, EC 1.1.1.42). Catalysed by isocitrate dehydrogenase: icd2 (4434518_03174). Then: Oxalosuccinate <=> 2-Oxoglutarate + CO2 (R00268, EC 1.1.1.42). Catalysed by isocitrate dehydrogenase: icd2. Alternatively: Isocitrate + NADP+ <=> 2-Oxoglutarate + CO2 + NADPH + H+ (R00267, EC 1.1.1.42). Catalysed by isocitrate dehydrogenase: icd2.

## Ornithine biosynthesis, glutamate => ornithine (module M00028, complete in this genome)
Step 1: L-Glutamate => N-Acetyl-L-glutamate. Acetyl-CoA + L-Glutamate <=> CoA + N-Acetyl-L-glutamate (R00259, EC 2.3.1.1). Catalysed by amino-acid N-acetyltransferase: argA (4434518_02443); glutamate N-acetyltransferase / amino-acid N-acetyltransferase: argJ (4434518_01777); N-acetylglutamate synthase: 4434518_00404.
Step 2: N-Acetyl-L-glutamate => N-Acetyl-L-glutamate 5-phosphate. ATP + N-Acetyl-L-glutamate <=> ADP + N-Acetyl-L-glutamate 5-phosphate (R02649, EC 2.7.2.8). Catalysed by acetylglutamate kinase: argB (4434518_01778).
Step 3: N-Acetyl-L-glutamate 5-phosphate => N-Acetyl-L-glutamate 5-semialdehyde. N-Acetyl-L-glutamate 5-semialdehyde + Orthophosphate + NADP+ <=> N-Acetyl-L-glutamate 5-phosphate + NADPH + H+ (R03443, EC 1.2.1.38). Catalysed by N-acetyl-gamma-glutamyl-phosphate reductase: argC (4434518_01776).
Step 4: N-Acetyl-L-glutamate 5-semialdehyde => N-Acetylornithine. N-Acetylornithine + 2-Oxoglutarate <=> N-Acetyl-L-glutamate 5-semialdehyde + L-Glutamate (R02283, EC 2.6.1.11). Catalysed by acetylornithine/N-succinyldiaminopimelate aminotransferase: argD_1 (4434518_01779).
Step 5: N-Acetylornithine => L-Ornithine. N-Acetylornithine + L-Glutamate <=> L-Ornithine + N-Acetyl-L-glutamate (R02282, EC 2.3.1.35). Catalysed by glutamate N-acetyltransferase / amino-acid N-acetyltransferase: argJ.

## Leucine biosynthesis, 2-oxoisovalerate => 2-oxoisocaproate (module M00432, complete in this genome)
Step 1: 3-Methyl-2-oxobutanoic acid + Acetyl-CoA => alpha-Isopropylmalate. alpha-Isopropylmalate + CoA <=> Acetyl-CoA + 3-Methyl-2-oxobutanoic acid + H2O (R01213, EC 2.3.3.13). Catalysed by 2-isopropylmalate synthase: leuA_2 (4434518_03940).
Step 2: alpha-Isopropylmalate => (2R,3S)-3-Isopropylmalate. alpha-Isopropylmalate <=> 2-Isopropylmaleate + H2O (R03968, EC 4.2.1.33). Catalysed by 3-isopropylmalate/(R)-2-methylmalate dehydratase large subunit: leuC (4434518_02637); 3-isopropylmalate/(R)-2-methylmalate dehydratase small subunit: leuD (4434518_02636). Then: (2R,3S)-3-Isopropylmalate <=> 2-Isopropylmaleate + H2O (R04001, EC 4.2.1.33). Catalysed by 3-isopropylmalate/(R)-2-methylmalate dehydratase large subunit: leuC; 3-isopropylmalate/(R)-2-methylmalate dehydratase small subunit: leuD.
Step 3: (2R,3S)-3-Isopropylmalate => 4-Methyl-2-oxopentanoate. (2R,3S)-3-Isopropylmalate + NAD+ <=> (2S)-2-Isopropyl-3-oxosuccinate + NADH + H+ (R04426, EC 1.1.1.85). Catalysed by 3-isopropylmalate dehydrogenase: leuB (4434518_02667). Then: 4-Methyl-2-oxopentanoate + CO2 <=> (2S)-2-Isopropyl-3-oxosuccinate (R01652). Non-enzymatic.

## Ectoine biosynthesis, aspartate => ectoine (module M00033, complete in this genome)
Step 1: L-Aspartate => 4-Phospho-L-aspartate. ATP + L-Aspartate <=> ADP + 4-Phospho-L-aspartate (R00480, EC 2.7.2.4). Catalysed by aspartate kinase: ask (4434518_03939).
Step 2: 4-Phospho-L-aspartate => L-Aspartate 4-semialdehyde. L-Aspartate 4-semialdehyde + Orthophosphate + NADP+ <=> 4-Phospho-L-aspartate + NADPH + H+ (R02291, EC 1.2.1.11). Catalysed by aspartate-semialdehyde dehydrogenase: asd (4434518_03938).
Step 3: L-Aspartate 4-semialdehyde => L-2,4-Diaminobutanoate. L-Glutamate + L-Aspartate 4-semialdehyde <=> 2-Oxoglutarate + L-2,4-Diaminobutanoate (R06977, EC 2.6.1.76). Catalysed by diaminobutyrate-2-oxoglutarate transaminase: argD_2 (4434518_02646).
Step 4: L-2,4-Diaminobutanoate => N(gamma)-Acetyldiaminobutyrate. L-2,4-Diaminobutanoate + Acetyl-CoA <=> N(gamma)-Acetyldiaminobutyrate + CoA (R06978, EC 2.3.1.178). Catalysed by L-2,4-diaminobutyric acid acetyltransferase: ectA (4434518_02645).
Step 5: N(gamma)-Acetyldiaminobutyrate => Ectoine. N(gamma)-Acetyldiaminobutyrate <=> H2O + Ectoine (R06979, EC 4.2.1.108). Catalysed by L-ectoine synthase: ectC (4434518_02647).

## Isoleucine biosynthesis, pyruvate => 2-oxobutanoate (module M00535, partly present)
Step 1: Pyruvate => (R)-2-Methylmalate. Reaction R07399. No gene is listed for this step.
Step 2: (R)-2-Methylmalate => 2-Methylmaleate. (R)-2-Methylmalate <=> 2-Methylmaleate + H2O (R03896, EC 4.2.1.35). Catalysed by 3-isopropylmalate/(R)-2-methylmalate dehydratase large subunit: leuC; 3-isopropylmalate/(R)-2-methylmalate dehydratase small subunit: leuD.
Step 3: 2-Methylmaleate => D-erythro-3-Methylmalate. 2-Methylmaleate + H2O <=> D-erythro-3-Methylmalate (R03898, EC 4.2.1.35). Catalysed by 3-isopropylmalate/(R)-2-methylmalate dehydratase large subunit: leuC; 3-isopropylmalate/(R)-2-methylmalate dehydratase small subunit: leuD.
Step 4: D-erythro-3-Methylmalate => 2-Oxobutanoate. 2-Oxobutanoate + CO2 + NADH + H+ <=> D-erythro-3-Methylmalate + NAD+ (R00994, EC 1.1.1.85). Catalysed by 3-isopropylmalate dehydrogenase: leuB.

## Further reactions
  2-Oxoglutarate <=> L-Glutamate. L-Alanine + 2-Oxoglutarate <=> Pyruvate + L-Glutamate (R00258, EC 2.6.1.2). Catalysed by alanine-synthesizing transaminase: aspC (4434518_00313).
  2-Oxoglutarate => Succinyl-CoA. 2 Reduced ferredoxin + Succinyl-CoA + CO2 + 2 H+ <=> 2 Oxidized ferredoxin + 2-Oxoglutarate + CoA (R01197, EC 1.2.7.11, 1.2.7.3). Catalysed by 2-oxoglutarate/2-oxoacid ferredoxin oxidoreductase subunit alpha: porA (4434518_01350); 2-oxoglutarate/2-oxoacid ferredoxin oxidoreductase subunit beta: porB (4434518_01351).
  2-Oxoglutarate => Succinyl-CoA. 2-Oxoglutarate + CoA + NAD+ <=> Succinyl-CoA + CO2 + NADH + H+ (R08549, EC 1.2.1.105). Catalysed by dihydrolipoyl dehydrogenase: lpd (4434518_00446); multifunctional 2-oxoglutarate metabolism enzyme: kgd (4434518_01166).
  2-Oxoadipate => Glutaryl-CoA. 2-Oxoadipate + CoA + NAD+ <=> Glutaryl-CoA + CO2 + NADH + H+ (R01933, EC 1.2.1.-). Catalysed by dihydrolipoyl dehydrogenase: lpd.
  Pyruvate => Acetyl-CoA. Pyruvate + CoA + NAD+ <=> Acetyl-CoA + CO2 + NADH + H+ (R00209, EC 1.2.1.104). Catalysed by pyruvate dehydrogenase E1 component: aceE_1 (4434518_01567), aceE_2 (4434518_02251); dihydrolipoyl dehydrogenase: lpd; pyruvate dehydrogenase E2 component (dihydrolipoyllysine-residue acetyltransferase): sucB (4434518_01614).
  Pyruvate => Acetyl-CoA. 2 Reduced ferredoxin + Acetyl-CoA + CO2 + 2 H+ <=> 2 Oxidized ferredoxin + Pyruvate + CoA (R01196, EC 1.2.7.11). Catalysed by 2-oxoglutarate/2-oxoacid ferredoxin oxidoreductase subunit alpha: porA; 2-oxoglutarate/2-oxoacid ferredoxin oxidoreductase subunit beta: porB.
  3-Methyl-2-oxobutanoic acid => 2-Methylpropanoyl-CoA. 3-Methyl-2-oxobutanoic acid + CoA + NAD+ <=> 2-Methylpropanoyl-CoA + CO2 + NADH + H+ (R01210, EC 1.2.1.25). Catalysed by 2-oxoisovalerate dehydrogenase E1 component subunit alpha: pdhA (4434518_01308); 2-oxoisovalerate dehydrogenase E1 component subunit beta: pdhB (4434518_01309); dihydrolipoyl dehydrogenase: lpd; 2-oxoisovalerate dehydrogenase E2 component (dihydrolipoyl transacylase): pdhC (4434518_01310).
  2-Oxobutanoate <=> (S)-2-Aminobutanoate. (S)-2-Aminobutanoate + 2-Oxoglutarate <=> 2-Oxobutanoate + L-Glutamate (R10991, EC 2.6.1.42). Catalysed by branched-chain amino acid aminotransferase: ilvE.
  (S)-3-Methyl-2-oxopentanoic acid => (S)-2-Methylbutanoyl-CoA. (S)-3-Methyl-2-oxopentanoic acid + CoA + NAD+ <=> (S)-2-Methylbutanoyl-CoA + CO2 + NADH + H+ (R03171, EC 1.2.1.25). Catalysed by 2-oxoisovalerate dehydrogenase E1 component subunit alpha: pdhA; 2-oxoisovalerate dehydrogenase E1 component subunit beta: pdhB; dihydrolipoyl dehydrogenase: lpd; 2-oxoisovalerate dehydrogenase E2 component (dihydrolipoyl transacylase): pdhC.
  alpha-Isopropylmalate => (2R,3S)-3-Isopropylmalate. (2R,3S)-3-Isopropylmalate <=> alpha-Isopropylmalate (R10170, EC 4.2.1.33). Catalysed by 3-isopropylmalate/(R)-2-methylmalate dehydratase large subunit: leuC; 3-isopropylmalate/(R)-2-methylmalate dehydratase small subunit: leuD.
  (2R,3S)-3-Isopropylmalate => 4-Methyl-2-oxopentanoate. (2R,3S)-3-Isopropylmalate + NAD+ <=> 4-Methyl-2-oxopentanoate + CO2 + NADH + H+ (R10052, EC 1.1.1.85). Catalysed by 3-isopropylmalate dehydrogenase: leuB.
  4-Methyl-2-oxopentanoate <=> L-Leucine. L-Leucine + 2-Oxoglutarate <=> 4-Methyl-2-oxopentanoate + L-Glutamate (R01090, EC 2.6.1.42). Catalysed by branched-chain amino acid aminotransferase: ilvE.
  4-Methyl-2-oxopentanoate => 3-Methylbutanoyl-CoA. 4-Methyl-2-oxopentanoate + CoA + NAD+ <=> 3-Methylbutanoyl-CoA + CO2 + NADH + H+ (R01651, EC 1.2.1.25). Catalysed by 2-oxoisovalerate dehydrogenase E1 component subunit alpha: pdhA; 2-oxoisovalerate dehydrogenase E1 component subunit beta: pdhB; dihydrolipoyl dehydrogenase: lpd; 2-oxoisovalerate dehydrogenase E2 component (dihydrolipoyl transacylase): pdhC.
  2-(2'-Methylthio)ethylmalic acid <=> 3-(2'-Methylthio)ethylmalic acid (R08620, EC 4.2.1.170). Catalysed by 3-isopropylmalate/(R)-2-methylmalate dehydratase large subunit: leuC.
  Links 2-Oxo-5-methylthiopentanoic acid and Homomethionine. 2-Oxo-5-methylthiopentanoic acid + L-Amino acid <=> Homomethionine + 2-Oxo acid (R08622, EC 2.6.1.-). Catalysed by branched-chain amino acid aminotransferase: ilvE.
  2-(3'-Methylthio)propylmalic acid <=> 3-(3'-Methylthio)propylmalic acid (R08624, EC 4.2.1.170). Catalysed by 3-isopropylmalate/(R)-2-methylmalate dehydratase large subunit: leuC.
  Links 2-Oxo-6-methylthiohexanoic acid and Dihomomethionine. 2-Oxo-6-methylthiohexanoic acid + L-Amino acid <=> Dihomomethionine + 2-Oxo acid (R08626, EC 2.6.1.-). Catalysed by branched-chain amino acid aminotransferase: ilvE.
  2-(4'-Methylthio)butylmalic acid <=> 3-(4'-Methylthio)butylmalic acid (R08628, EC 4.2.1.170). Catalysed by 3-isopropylmalate/(R)-2-methylmalate dehydratase large subunit: leuC.
  2-(5'-Methylthio)pentylmalic acid <=> 3-(5'-Methylthio)pentylmalic acid (R08634, EC 4.2.1.170). Catalysed by 3-isopropylmalate/(R)-2-methylmalate dehydratase large subunit: leuC.
  2-(6'-Methylthio)hexylmalic acid <=> 3-(6'-Methylthio)hexylmalic acid (R08641, EC 4.2.1.170). Catalysed by 3-isopropylmalate/(R)-2-methylmalate dehydratase large subunit: leuC.
  2-(7'-Methylthio)heptylmalic acid <=> 3-(7'-Methylthio)heptylmalic acid (R08645, EC 4.2.1.170). Catalysed by 3-isopropylmalate/(R)-2-methylmalate dehydratase large subunit: leuC.

## Modules complete in this genome
  Valine/isoleucine biosynthesis, pyruvate => valine / 2-oxobutanoate => isoleucine (M00019)
  Ornithine biosynthesis, glutamate => ornithine (M00028)
  Ectoine biosynthesis, aspartate => ectoine (M00033)
  Citrate cycle, first carbon oxidation, oxaloacetate => 2-oxoglutarate (M00010)
  Citrate cycle, second carbon oxidation, 2-oxoglutarate => oxaloacetate (M00011)
  Leucine biosynthesis, 2-oxoisovalerate => 2-oxoisocaproate (M00432)
  Pyruvate oxidation, pyruvate => acetyl-CoA (M00307)
